EMBL GEMs Christensenella minuta DSM 22607: Glycerophospholipid metabolism
Organism: Christensenella minuta DSM 22607
92 reactions and 14 genes.
The model file names no subsystems; reactions are grouped by the subsystem or pathway that their identifiers have in BiGG, VMH, KEGG or MetaCyc, so a group may be only a fragment of its pathway.

- H+ + Phosphate + Cis-tetradec-7-enoyl-[acyl-carrier protein] (n-C14:1) => Acyl carrier protein + Tetradecanoyl-phosphate (n-C14:1) in the cytosol. Acyl-(acyl carrier protein):phosphate acyltransferase (C14:1), no gene assigned.
- Glycerol 3-phosphate + Tetradecanoyl-phosphate (n-C14:1) => 1-tetradec-7-enoyl-sn-glycerol 3-phosphate + H+ + Phosphate in the cytosol. Acyl-phosphate:glycerol-3-phosphate acyltransferase (C14:1), encoded by plsY.
- 1-tetradec-7-enoyl-sn-glycerol 3-phosphate + Cis-tetradec-7-enoyl-[acyl-carrier protein] (n-C14:1) => Acyl carrier protein + 1,2-ditetradec-7-enoyl-sn-glycerol 3-phosphate in the cytosol. 1-tetradec-7-enoyl-sn-glycerol 3-phosphate O-acyltransferase (n-C14:1) (EC 2.3.1.51), no gene assigned.
- CTP + H+ + 1,2-ditetradec-7-enoyl-sn-glycerol 3-phosphate => CDP-1,2-ditetradec-7-enoylglycerol + Diphosphate in the cytosol. CDP-diacylglycerol synthetase (n-C14:1) (EC 2.7.7.41), encoded by B1H56_RS04100.
- CDP-1,2-ditetradec-7-enoylglycerol + Glycerol 3-phosphate => CMP + H+ + Phosphatidylglycerophosphate (ditetradec-7-enoyl, n-C14:1) in the cytosol. Phosphatidylglycerol synthase (n-C14:1), encoded by pgsA.
- Acetol + H+ + NADH => (R)-Propane-1,2-diol + NAD+ in the cytosol. Aldose reductase (acetol), encoded by WP_066739739.1.
- 1,2-Diacyl-sn-glycerol (didodecanoyl, n-C12:0) + ATP => ADP + H+ + 1,2-didodecanoyl-sn-glycerol 3-phosphate in the cytosol. Diacylglycerol kinase (n-C12:0), encoded by B1H56_RS02835.
- CTP + H+ + 1,2-didodecanoyl-sn-glycerol 3-phosphate => CDP-1,2-didodecanoylglycerol + Diphosphate in the cytosol. CDP-diacylglycerol synthetase (n-C12:0) (EC 2.7.7.41), encoded by B1H56_RS04100 or B1H56_RS03430.
- CDP-1,2-didodecanoylglycerol + Glycerol 3-phosphate => CMP + H+ + Phosphatidylglycerophosphate (didodecanoyl, n-C12:0) in the cytosol. Phosphatidylglycerol synthase (n-C12:0) (EC 2.7.8.5), encoded by pgsA.
- 1,2-Diacyl-sn-glycerol (ditetradecanoyl, n-C14:0) + ATP => ADP + H+ + 1,2-ditetradecanoyl-sn-glycerol 3-phosphate in the cytosol. Diacylglycerol kinase (n-C14:0), encoded by B1H56_RS02835.
- CTP + H+ + 1,2-ditetradecanoyl-sn-glycerol 3-phosphate => CDP-1,2-ditetradecanoylglycerol + Diphosphate in the cytosol. CDP-diacylglycerol synthetase (n-C14:0) (EC 2.7.7.41), encoded by B1H56_RS04100 or B1H56_RS03430.
- CDP-1,2-ditetradecanoylglycerol + Glycerol 3-phosphate => CMP + H+ + Phosphatidylglycerophosphate (ditetradecanoyl, n-C14:0) in the cytosol. Phosphatidylglycerol synthase (n-C14:0), encoded by pgsA.
- 1,2-Diacyl-sn-glycerol (dihexadecanoyl, n-C16:0) + ATP => ADP + H+ + 1,2-dihexadecanoyl-sn-glycerol 3-phosphate in the cytosol. Diacylglycerol kinase (n-C16:0) (EC 2.7.1.107), encoded by B1H56_RS02835.
- CTP + H+ + 1,2-dihexadecanoyl-sn-glycerol 3-phosphate => CDP-1,2-dihexadecanoylglycerol + Diphosphate in the cytosol. CDP-diacylglycerol synthetase (n-C16:0) (EC 2.7.7.41), encoded by B1H56_RS04100 or B1H56_RS03430.
- CDP-1,2-dihexadecanoylglycerol + L-Serine => CMP + H+ + Phosphatidylserine (dihexadecanoyl, n-C16:0) in the cytosol. Phosphatidylserine syntase (n-C16:0) (EC 2.7.8.8), no gene assigned.
- H+ + Phosphatidylserine (dihexadecanoyl, n-C16:0) => CO2 + Phosphatidylethanolamine (dihexadecanoyl, n-C16:0) in the cytosol. Phosphatidylserine decarboxylase (n-C16:0) (EC 4.1.1.65), no gene assigned.
- 1,2-Diacyl-sn-glycerol (dihexadec-9-enoyl, n-C16:1) + ATP => ADP + H+ + 1,2-dihexadec-9-enoyl-sn-glycerol 3-phosphate in the cytosol. Diacylglycerol kinase (n-C16:1), encoded by B1H56_RS02835.
- CTP + H+ + 1,2-dihexadec-9-enoyl-sn-glycerol 3-phosphate => CDP-1,2-dihexadec-9-enoylglycerol + Diphosphate in the cytosol. CDP-diacylglycerol synthetase (n-C16:1) (EC 2.7.7.41), encoded by B1H56_RS04100 or B1H56_RS03430.
- CDP-1,2-dihexadec-9-enoylglycerol + Glycerol 3-phosphate => CMP + H+ + Phosphatidylglycerophosphate (dihexadec-9-enoyl, n-C16:1) in the cytosol. Phosphatidylglycerol synthase (n-C16:1) (EC 2.7.8.5), encoded by pgsA.
- 2-tetradec-7-enoyl-sn-glycerol 3-phosphate + H2O => Glycerol 3-phosphate + 2 H+ + Tetradecenoate (n-C14:1) in the cytosol. Lysophospholipase L2 (2-acylglycerophosphotidate, n-C14:1) (EC 3.1.1.5), no gene assigned.
- Dodecanoyl-ACP (n-C12:0ACP) + Glycerol 3-phosphate => 1-dodecanoyl-sn-glycerol 3-phosphate + Acyl carrier protein in the cytosol. Glycerol-3-phosphate acyltransferase (C12:0) (EC 2.3.1.15), encoded by plsX.
- 1-dodecanoyl-sn-glycerol 3-phosphate + Dodecanoyl-ACP (n-C12:0ACP) => Acyl carrier protein + 1,2-didodecanoyl-sn-glycerol 3-phosphate in the cytosol. 1-tetradecanoyl-sn-glycerol 3-phosphate O-acyltransferase (n-C12:0) (EC 2.3.1.51), no gene assigned.
- Glycerol 3-phosphate + Myristoyl-ACP (n-C14:0ACP) => 1-tetradecanoyl-sn-glycerol 3-phosphate + Acyl carrier protein in the cytosol. Glycerol-3-phosphate acyltransferase (C14:0) (EC 2.3.1.15), encoded by plsX.
- 1-tetradecanoyl-sn-glycerol 3-phosphate + Myristoyl-ACP (n-C14:0ACP) => Acyl carrier protein + 1,2-ditetradecanoyl-sn-glycerol 3-phosphate in the cytosol. 1-tetradecanoyl-sn-glycerol 3-phosphate O-acyltransferase (n-C14:0) (EC 2.3.1.51), no gene assigned.
- Glycerol 3-phosphate + Palmitoyl-ACP (n-C16:0ACP) => 1-hexadecanoyl-sn-glycerol 3-phosphate + Acyl carrier protein in the cytosol. Glycerol-3-phosphate acyltransferase (C16:0) (EC 2.3.1.15), encoded by plsX.
- 1-hexadecanoyl-sn-glycerol 3-phosphate + Palmitoyl-ACP (n-C16:0ACP) => Acyl carrier protein + 1,2-dihexadecanoyl-sn-glycerol 3-phosphate in the cytosol. 1-hexadecanoyl-sn-glycerol 3-phosphate O-acyltransferase (n-C16:0) (EC 2.3.1.51), encoded by B1H56_RS03830.
- Glycerol 3-phosphate + Cis-hexadec-9-enoyl-[acyl-carrier protein] (n-C16:1) => 1-hexadec-9-enoyl-sn-glycerol 3-phosphate + Acyl carrier protein in the cytosol. Glycerol-3-phosphate acyltransferase (C16:1) (EC 2.3.1.15), encoded by plsX.
- 1-hexadec-9-enoyl-sn-glycerol 3-phosphate + Cis-hexadec-9-enoyl-[acyl-carrier protein] (n-C16:1) => Acyl carrier protein + 1,2-dihexadec-9-enoyl-sn-glycerol 3-phosphate in the cytosol. 1-hexadec-7-enoyl-sn-glycerol 3-phosphate O-acyltransferase (n-C16:1) (EC 2.3.1.51), encoded by B1H56_RS03830.
- Glycerol 3-phosphate + Octadecanoyl-ACP (n-C18:0ACP) => 1-octadecanoyl-sn-glycerol 3-phosphate + Acyl carrier protein in the cytosol. Glycerol-3-phosphate acyltransferase (C18:0) (EC 2.3.1.15), encoded by plsX.
- 1-octadecanoyl-sn-glycerol 3-phosphate + Octadecanoyl-ACP (n-C18:0ACP) => Acyl carrier protein + 1,2-dioctadecanoyl-sn-glycerol 3-phosphate in the cytosol. 1-octadecanoyl-sn-glycerol 3-phosphate O-acyltransferase (n-C18:0) (EC 2.3.1.51), encoded by B1H56_RS03830.
- CTP + H+ + 1,2-dioctadecanoyl-sn-glycerol 3-phosphate => CDP-1,2-dioctadecanoylglycerol + Diphosphate in the cytosol. CDP-diacylglycerol synthetase (n-C18:0) (EC 2.7.7.41), encoded by B1H56_RS04100 or B1H56_RS03430.
- CDP-1,2-dioctadecanoylglycerol + Glycerol 3-phosphate => CMP + H+ + Phosphatidylglycerophosphate (dioctadecanoyl, n-C18:0) in the cytosol. Phosphatidylglycerol synthase (n-C18:0) (EC 2.7.8.5), encoded by pgsA.
- CDP-1,2-dioctadecanoylglycerol + L-Serine => CMP + H+ + Phosphatidylserine (dioctadecanoyl, n-C18:0) in the cytosol. Phosphatidylserine syntase (n-C18:0) (EC 2.7.8.8), no gene assigned.
- H+ + Phosphatidylserine (dioctadecanoyl, n-C18:0) => CO2 + Phosphatidylethanolamine (dioctadecanoyl, n-C18:0) in the cytosol. Phosphatidylserine decarboxylase (n-C18:0) (EC 4.1.1.65), no gene assigned.
- Glycerol 3-phosphate + Cis-octadec-11-enoyl-[acyl-carrier protein] (n-C18:1) => 1-octadec-11-enoyl-sn-glycerol 3-phosphate + Acyl carrier protein in the cytosol. Glycerol-3-phosphate acyltransferase (C18:1) (EC 2.3.1.15), encoded by plsX.
- 1-octadec-11-enoyl-sn-glycerol 3-phosphate + Cis-octadec-11-enoyl-[acyl-carrier protein] (n-C18:1) => Acyl carrier protein + 1,2-dioctadec-11-enoyl-sn-glycerol 3-phosphate in the cytosol. 1-octadec-7-enoyl-sn-glycerol 3-phosphate O-acyltransferase (n-C18:1) (EC 2.3.1.51), encoded by B1H56_RS03830.
- CTP + H+ + 1,2-dioctadec-11-enoyl-sn-glycerol 3-phosphate => CDP-1,2-dioctadec-11-enoylglycerol + Diphosphate in the cytosol. CDP-diacylglycerol synthetase (n-C18:1) (EC 2.7.7.41), encoded by B1H56_RS04100 or B1H56_RS03430.
- CDP-1,2-dioctadec-11-enoylglycerol + Glycerol 3-phosphate => CMP + H+ + Phosphatidylglycerophosphate (dioctadec-11-enoyl, n-C18:1) in the cytosol. Phosphatidylglycerol synthase (n-C18:1) (EC 2.7.8.5), encoded by pgsA.
- H2O + 1,2-dioctadec-11-enoyl-sn-glycerol 3-phosphate => 1,2-Diacyl-sn-glycerol (dioctadec-11-enoyl, n-C18:1) + Phosphate in the cytosol. Phosphatidate phosphatase (n-C18:1), no gene assigned.
- 1,2-Diacyl-sn-glycerol (dioctadec-11-enoyl, n-C18:1) + ATP => ADP + H+ + 1,2-dioctadec-11-enoyl-sn-glycerol 3-phosphate in the cytosol. Diacylglycerol kinase (n-C18:1), encoded by B1H56_RS02835.
- Glycerol 3-phosphate + NAD+ <=> Dihydroxyacetone phosphate + H+ + NADH in the cytosol. Glycerol-3-phosphate dehydrogenase (NAD) (EC 1.1.1.94), encoded by B1H56_RS11865 or B1H56_RS08130.
- 2-Acyl-sn-glycero-3-phosphoethanolamine (n-C14:1) + ATP + Tetradecenoate (n-C14:1) => AMP + Phosphatidylethanolamine (ditetradec-7-enoyl, n-C14:1) + Diphosphate in the cytosol. 2-acyl-glycerophospho-ethanolamine acyltransferase (n-C14:1), encoded by WP_066739644.1.
- 2-Acyl-sn-glycero-3-phosphoglycerol (n-C14:1) + ATP + Tetradecenoate (n-C14:1) => AMP + Phosphatidylglycerol (ditetradec-7-enoyl, n-C14:1) + Diphosphate in the cytosol. 2-acyl-glycerophospho-glycerol acyltransferase (n-C14:1), encoded by WP_066739644.1.
- 2-octadec-11-enoyl-sn-glycerol 3-phosphate + H2O => Glycerol 3-phosphate + 2 H+ + Octadecenoate (n-C18:1) in the cytosol. Lysophospholipase L2 (2-acylglycerophosphotidate, n-C18:1), no gene assigned.
- 2-Acyl-sn-glycero-3-phosphoethanolamine (n-C18:1) + ATP + Octadecenoate (n-C18:1) => AMP + Phosphatidylethanolamine (dioctadec-11-enoyl, n-C18:1) + Diphosphate in the cytosol. 2-acyl-glycerophospho-ethanolamine acyltransferase (n-C18:1), encoded by WP_066739644.1.
- 2-Acyl-sn-glycero-3-phosphoglycerol (n-C18:1) + ATP + Octadecenoate (n-C18:1) => AMP + Phosphatidylglycerol (dioctadec-11-enoyl, n-C18:1) + Diphosphate in the cytosol. 2-acyl-glycerophospho-glycerol acyltransferase (n-C18:1), encoded by WP_066739644.1.
- 2-Acyl-sn-glycero-3-phosphoethanolamine (n-C16:0) + H2O => Sn-Glycero-3-phosphoethanolamine + H+ + Hexadecanoate (n-C16:0) in the cytosol. Lysophospholipase L2 (2-acylglycerophosphoethanolamine, n-C16:0) (EC 3.1.1.5), encoded by WP_066740056.1.
- Sn-Glycero-3-phosphoethanolamine + H2O => Ethanolamine + Glycerol 3-phosphate + H+ in the cytosol. Glycerophosphodiester phosphodiesterase (Glycerophosphoethanolamine) (EC 3.1.4.46), encoded by B1H56_RS04815 or B1H56_RS14150.
- 2-Acyl-sn-glycero-3-phosphoethanolamine (n-C16:0) + ATP + Hexadecanoate (n-C16:0) => AMP + Phosphatidylethanolamine (dihexadecanoyl, n-C16:0) + Diphosphate in the cytosol. 2-acyl-glycerophospho-ethanolamine acyltransferase (n-C16:0) (EC 2.3.1.40), encoded by WP_066739644.1.
- 2-Acyl-sn-glycero-3-phosphoglycerol (n-C16:0) + ATP + Hexadecanoate (n-C16:0) => AMP + Phosphatidylglycerol (dihexadecanoyl, n-C16:0) + Diphosphate in the cytosol. 2-acyl-glycerophospho-glycerol acyltransferase (n-C16:0), encoded by WP_066739644.1.
- 2-Acyl-sn-glycero-3-phosphoethanolamine (n-C18:0) + H2O => Sn-Glycero-3-phosphoethanolamine + H+ + Octadecanoate (n-C18:0) in the cytosol. Lysophospholipase L2 (2-acylglycerophosphoethanolamine, n-C18:0) (EC 3.1.1.5), encoded by WP_066740056.1.
- 2-Acyl-sn-glycero-3-phosphoethanolamine (n-C18:0) + ATP + Octadecanoate (n-C18:0) => AMP + Phosphatidylethanolamine (dioctadecanoyl, n-C18:0) + Diphosphate in the cytosol. 2-acyl-glycerophospho-ethanolamine acyltransferase (n-C18:0) (EC 2.3.1.40), encoded by WP_066739644.1.
- 2-Acyl-sn-glycero-3-phosphoglycerol (n-C18:0) + ATP + Octadecanoate (n-C18:0) => AMP + Phosphatidylglycerol (dioctadecanoyl, n-C18:0) + Diphosphate in the cytosol. 2-acyl-glycerophospho-glycerol acyltransferase (n-C18:0), encoded by WP_066739644.1.
- 2-Acyl-sn-glycero-3-phosphoglycerol (n-C12:0) + H2O => Dodecanoate (n-C12:0) + Glycerophosphoglycerol + H+ in the cytosol. Lysophospholipase L2 (2-acylglycerophosphoglycerol, n-C12:0), no gene assigned.
- 2-Acyl-sn-glycero-3-phosphoethanolamine (n-C12:0) + ATP + Dodecanoate (n-C12:0) => AMP + Phosphatidylethanolamine (didodecanoyl, n-C12:0) + Diphosphate in the cytosol. 2-acyl-glycerophospho-ethanolamine acyltransferase (n-C12:0), encoded by WP_066739644.1.
- 2-Acyl-sn-glycero-3-phosphoglycerol (n-C12:0) + ATP + Dodecanoate (n-C12:0) => AMP + Phosphatidylglycerol (didodecanoyl, n-C12:0) + Diphosphate in the cytosol. 2-acyl-glycerophospho-glycerol acyltransferase (n-C12:0), encoded by WP_066739644.1.
- Glycerophosphoglycerol + H2O => Glycerol + Glycerol 3-phosphate + H+ in the cytosol. Glycerophosphodiester phosphodiesterase (Glycerophosphoglycerol) (EC 3.1.4.46), encoded by B1H56_RS04815.
- 2-Acyl-sn-glycero-3-phosphoglycerol (n-C14:0) + H2O => Glycerophosphoglycerol + H+ + Tetradecanoate (n-C14:0) in the cytosol. Lysophospholipase L2 (2-acylglycerophosphoglycerol, n-C14:0), no gene assigned.
- 2-Acyl-sn-glycero-3-phosphoethanolamine (n-C14:0) + ATP + Tetradecanoate (n-C14:0) => AMP + Phosphatidylethanolamine (ditetradecanoyl, n-C14:0) + Diphosphate in the cytosol. 2-acyl-glycerophospho-ethanolamine acyltransferase (n-C14:0), encoded by WP_066739644.1.
- 2-Acyl-sn-glycero-3-phosphoglycerol (n-C14:0) + ATP + Tetradecanoate (n-C14:0) => AMP + Phosphatidylglycerol (ditetradecanoyl, n-C14:0) + Diphosphate in the cytosol. 2-acyl-glycerophospho-glycerol acyltransferase (n-C14:0), encoded by WP_066739644.1.
- 2-Acyl-sn-glycero-3-phosphoglycerol (n-C14:1) + H2O => Glycerophosphoglycerol + H+ + Tetradecenoate (n-C14:1) in the cytosol. Lysophospholipase L2 (2-acylglycerophosphoglycerol, n-C14:1), no gene assigned.
- 2-Acyl-sn-glycero-3-phosphoglycerol (n-C16:1) + H2O => Glycerophosphoglycerol + H+ + Hexadecenoate (n-C16:1) in the cytosol. Lysophospholipase L2 (2-acylglycerophosphoglycerol, n-C16:1), no gene assigned.
- 2-Acyl-sn-glycero-3-phosphoethanolamine (n-C16:1) + ATP + Hexadecenoate (n-C16:1) => AMP + Phosphatidylethanolamine (dihexadec-9enoyl, n-C16:1) + Diphosphate in the cytosol. 2-acyl-glycerophospho-ethanolamine acyltransferase (n-C16:1), encoded by WP_066739644.1.
- 2-Acyl-sn-glycero-3-phosphoglycerol (n-C16:1) + ATP + Hexadecenoate (n-C16:1) => AMP + Phosphatidylglycerol (dihexadec-9-enoyl, n-C16:1) + Diphosphate in the cytosol. 2-acyl-glycerophospho-glycerol acyltransferase (n-C16:1), encoded by WP_066739644.1.
- 2-Acyl-sn-glycero-3-phosphoglycerol (n-C18:0) + H2O => Glycerophosphoglycerol + H+ + Octadecanoate (n-C18:0) in the cytosol. Lysophospholipase L2 (2-acylglycerophosphoglycerol, n-C18:0), no gene assigned.
- 2-Acyl-sn-glycero-3-phosphoglycerol (n-C18:1) + H2O => Glycerophosphoglycerol + H+ + Octadecenoate (n-C18:1) in the cytosol. Lysophospholipase L2 (2-acylglycerophosphoglycerol, n-C18:1), no gene assigned.
- H2O + 1,2-didodecanoyl-sn-glycerol 3-phosphate => 1,2-Diacyl-sn-glycerol (didodecanoyl, n-C12:0) + Phosphate in the periplasm. Phosphatidate phosphatase (periplasmic, n-C12:0), no gene assigned.
- H2O + 1,2-ditetradecanoyl-sn-glycerol 3-phosphate => 1,2-Diacyl-sn-glycerol (ditetradecanoyl, n-C14:0) + Phosphate in the periplasm. Phosphatidate phosphatase (periplasmic, n-C14:0), no gene assigned.
- H2O + 1,2-dihexadecanoyl-sn-glycerol 3-phosphate => 1,2-Diacyl-sn-glycerol (dihexadecanoyl, n-C16:0) + Phosphate in the periplasm. Phosphatidate phosphatase (periplasmic, n-C16:0) (EC 3.1.3.4), no gene assigned.
- H2O + 1,2-dihexadec-9-enoyl-sn-glycerol 3-phosphate => 1,2-Diacyl-sn-glycerol (dihexadec-9-enoyl, n-C16:1) + Phosphate in the periplasm. Phosphatidate phosphatase (periplasmic, n-C16:1), no gene assigned.
- H2O + Phosphatidylglycerophosphate (didodecanoyl, n-C12:0) => Phosphatidylglycerol (didodecanoyl, n-C12:0) + Phosphate in the periplasm. Phosphatidylglycerol phosphate phosphatase (periplasm, n-C14:0) (EC 3.1.3.27), no gene assigned.
- H2O + Phosphatidylglycerol (didodecanoyl, n-C12:0) => 2-Acyl-sn-glycero-3-phosphoglycerol (n-C12:0) + Dodecanoate (n-C12:0) + H+ in the periplasm. Phospholipase A1 (phosphatidylglycerol, n-C12:0) (periplasm), no gene assigned.
- H2O + Phosphatidylglycerophosphate (ditetradecanoyl, n-C14:0) => Phosphatidylglycerol (ditetradecanoyl, n-C14:0) + Phosphate in the periplasm. Phosphatidylglycerol phosphate phosphatase (periplasm, n-C14:0), no gene assigned.
- H2O + Phosphatidylglycerol (ditetradecanoyl, n-C14:0) => 2-Acyl-sn-glycero-3-phosphoglycerol (n-C14:0) + H+ + Tetradecanoate (n-C14:0) in the periplasm. Phospholipase A1 (phosphatidylglycerol, n-C14:0) (periplasm), no gene assigned.
- H2O + Phosphatidylglycerophosphate (ditetradec-7-enoyl, n-C14:1) => Phosphatidylglycerol (ditetradec-7-enoyl, n-C14:1) + Phosphate in the periplasm. Phosphatidylglycerol phosphate phosphatase (periplasm, n-C14:1), no gene assigned.
- H2O + Phosphatidylglycerol (ditetradec-7-enoyl, n-C14:1) => 2-Acyl-sn-glycero-3-phosphoglycerol (n-C14:1) + H+ + Tetradecenoate (n-C14:1) in the periplasm. Phospholipase A1 (phosphatidylglycerol, n-C14:1) (periplasm), no gene assigned.
- H2O + Phosphatidylglycerophosphate (dihexadec-9-enoyl, n-C16:1) => Phosphatidylglycerol (dihexadec-9-enoyl, n-C16:1) + Phosphate in the periplasm. Phosphatidylglycerol phosphate phosphatase (periplasm, n-C16:1) (EC 3.1.3.27), no gene assigned.
- H2O + Phosphatidylglycerol (dihexadec-9-enoyl, n-C16:1) => 2-Acyl-sn-glycero-3-phosphoglycerol (n-C16:1) + H+ + Hexadecenoate (n-C16:1) in the periplasm. Phospholipase A1 (phosphatidylglycerol, n-C16:1) (periplasm), no gene assigned.
- H2O + Phosphatidylglycerophosphate (dioctadecanoyl, n-C18:0) => Phosphatidylglycerol (dioctadecanoyl, n-C18:0) + Phosphate in the periplasm. Phosphatidylglycerol phosphate phosphatase (periplasm, n-C18:0) (EC 3.1.3.27), no gene assigned.
- H2O + Phosphatidylglycerol (dioctadecanoyl, n-C18:0) => 2-Acyl-sn-glycero-3-phosphoglycerol (n-C18:0) + H+ + Octadecanoate (n-C18:0) in the periplasm. Phospholipase A1 (phosphatidylglycerol, n-C18:0) (periplasm), no gene assigned.
- H2O + Phosphatidylglycerophosphate (dioctadec-11-enoyl, n-C18:1) => Phosphatidylglycerol (dioctadec-11-enoyl, n-C18:1) + Phosphate in the periplasm. Phosphatidylglycerol phosphate phosphatase (periplasm, n-C18:1) (EC 3.1.3.27), no gene assigned.
- H2O + Phosphatidylglycerol (dioctadec-11-enoyl, n-C18:1) => 2-Acyl-sn-glycero-3-phosphoglycerol (n-C18:1) + H+ + Octadecenoate (n-C18:1) in the periplasm. Phospholipase A1 (phosphatidylglycerol, n-C18:1) (periplasm), no gene assigned.
- H2O + 1,2-ditetradec-7-enoyl-sn-glycerol 3-phosphate => 2-tetradec-7-enoyl-sn-glycerol 3-phosphate + Tetradecenoate (n-C14:1) in the periplasm. Phospholipase A1 (phosphatidate, n-C14:1) (periplasm) (EC 3.1.1.32), no gene assigned.
- H2O + 1,2-dioctadec-11-enoyl-sn-glycerol 3-phosphate => 2-octadec-11-enoyl-sn-glycerol 3-phosphate + Octadecenoate (n-C18:1) in the periplasm. Phospholipase A1 (phosphatidate, n-C18:1) (periplasm), no gene assigned.
- H2O + Phosphatidylethanolamine (didodecanoyl, n-C12:0) => 2-Acyl-sn-glycero-3-phosphoethanolamine (n-C12:0) + Dodecanoate (n-C12:0) + H+ in the periplasm. Phospholipase A1 (phosphatidylethanolamine, n-C12:0) (periplasm), no gene assigned.
- H2O + Phosphatidylethanolamine (ditetradecanoyl, n-C14:0) => 2-Acyl-sn-glycero-3-phosphoethanolamine (n-C14:0) + H+ + Tetradecanoate (n-C14:0) in the periplasm. Phospholipase A1 (phosphatidylethanolamine, n-C14:0) (periplasm), no gene assigned.
- H2O + Phosphatidylethanolamine (ditetradec-7-enoyl, n-C14:1) => 2-Acyl-sn-glycero-3-phosphoethanolamine (n-C14:1) + H+ + Tetradecenoate (n-C14:1) in the periplasm. Phospholipase A1 (phosphatidylethanolamine, n-C14:1) (periplasm), no gene assigned.
- H2O + Phosphatidylethanolamine (dihexadecanoyl, n-C16:0) => 2-Acyl-sn-glycero-3-phosphoethanolamine (n-C16:0) + H+ + Hexadecanoate (n-C16:0) in the periplasm. Phospholipase A1 (phosphatidylethanolamine, n-C16:0) (periplasm) (EC 3.1.1.32), no gene assigned.
- H2O + Phosphatidylethanolamine (dihexadec-9enoyl, n-C16:1) => 2-Acyl-sn-glycero-3-phosphoethanolamine (n-C16:1) + H+ + Hexadecenoate (n-C16:1) in the periplasm. Phospholipase A1 (phosphatidylethanolamine, n-C16:1) (periplasm), no gene assigned.
- H2O + Phosphatidylethanolamine (dioctadecanoyl, n-C18:0) => 2-Acyl-sn-glycero-3-phosphoethanolamine (n-C18:0) + H+ + Octadecanoate (n-C18:0) in the periplasm. Phospholipase A1 (phosphatidylethanolamine, n-C18:0) (periplasm) (EC 3.1.1.32), no gene assigned.
- H2O + Phosphatidylethanolamine (dioctadec-11-enoyl, n-C18:1) => 2-Acyl-sn-glycero-3-phosphoethanolamine (n-C18:1) + H+ + Octadecenoate (n-C18:1) in the periplasm. Phospholipase A1 (phosphatidylethanolamine, n-C18:1) (periplasm), no gene assigned.
- H2O + Phosphatidylglycerol (dihexadecanoyl, n-C16:0) => 2-Acyl-sn-glycero-3-phosphoglycerol (n-C16:0) + H+ + Hexadecanoate (n-C16:0) in the periplasm. Phospholipase A1 (phosphatidylglycerol, n-C16:0) (periplasm), no gene assigned.